Methylglyoxal Metabolism|Glycerolipid and Glycerophospholipid Metabolism in Bacteria|Entner-Doudoroff Pathway|Pyruvate metabolism II: acetyl-CoA, acetogenesis from pyruvate in an organism or community that the file does not name
Subsystem of MEint11576Balanced (celawson87/reverseEcology), a genome-scale metabolic model of an organism or community that the file does not name. It holds 6 reactions and 4 genes.

1. aldehyde dehydrogenase (glyoxylate, NAD) (rxn05734)
   NAD + H2O + Glyoxalate <=> 2 H+ + NADH + Oxalate  (cytoplasm)
   Genes: kb|g.236129.CDS.1223 or kb|g.236129.CDS.1163 or kb|g.236129.CDS.1166 or kb|g.236129.CDS.220

2. Imidazole acetaldehyde:NAD+ oxidoreductase (rxn02853), EC 1.2.1.3
   NAD + H2O + Imidazole acetaldehyde => 2 H+ + NADH + 4-Imidazoleacetate  (cytoplasm)
   Genes: kb|g.236129.CDS.1223 or kb|g.236129.CDS.1163 or kb|g.236129.CDS.1166 or kb|g.236129.CDS.220

3. Acetaldehyde:NAD+ oxidoreductase (rxn00506), EC 1.2.1.3, 1.2.1.5
   Acetaldehyde + NAD + H2O => 2 H+ + NADH + Acetate  (cytoplasm)
   Genes: kb|g.236129.CDS.1223 or kb|g.236129.CDS.1163 or kb|g.236129.CDS.1166 or kb|g.236129.CDS.220

4. 4-Aminobutyraldehyde:NAD+ oxidoreductase (rxn01459), EC 1.2.1.3
   H2O + NADP + 4-Aminobutanal => 2 H+ + NADPH + GABA  (cytoplasm)
   Genes: kb|g.236129.CDS.1223 or kb|g.236129.CDS.1163 or kb|g.236129.CDS.1166 or kb|g.236129.CDS.220

5. aldehyde dehydrogenase (aminoacetaldehyde, NAD) (rxn05735)
   NAD + H2O + Aminoacetaldehyde => Glycine + 2 H+ + NADH  (cytoplasm)
   Genes: kb|g.236129.CDS.1223 or kb|g.236129.CDS.1163 or kb|g.236129.CDS.1166 or kb|g.236129.CDS.220

6. D-Glyceraldehyde:NAD+ oxidoreductase (rxn01286), EC 1.2.1.3
   NAD + H2O + D-Glyceraldehyde => 2 H+ + NADH + Glycerate  (cytoplasm)
   Genes: kb|g.236129.CDS.1223 or kb|g.236129.CDS.1163 or kb|g.236129.CDS.1166 or kb|g.236129.CDS.220